A KEGG organism pathway
Organism: Halobacterium sp. GSL-19 (Prokaryotes > Archaea > Methanobacteriota > Halobacterium)
Projected from a reference pathway through KEGG orthologs, so not all of it need apply to this organism.

## Reactions
  D-Glucose 1-phosphate <=> D-Glucose 6-phosphate (R08639, EC 5.4.2.2). Catalysed by phosphomannomutase / phosphoglucomutase: glmM (JT689_10255).
  D-Glucose => D-Glucose 6-phosphate. ATP + D-Glucose <=> ADP + D-Glucose 6-phosphate (R00299, EC 2.7.1.2). Catalysed by glucokinase: JT689_12080.
  D-Glucose 6-phosphate <=> D-Fructose 6-phosphate (R00771, EC 5.3.1.9). Catalysed by glucose-6-phosphate isomerase: JT689_09355.

The pathway described above: Starch and sucrose metabolism - Halobacterium sp. GSL-19
KEGG pathway hags00500
Class: Metabolism > Carbohydrate metabolism
